Path2Models BMID000000141168: D-Alanine metabolism
Organism: Acidithiobacillus caldus (strain SM-1)
2 reactions and 4 genes.
The model assigns no subsystems; reactions are grouped by the KEGG pathway of their KEGG reaction, so a group may be only a fragment of its pathway. Arrows are two-way because the pipeline did not curate directions.

reaction | equation | compartment | EC | gene rule | PMID
MNXR614_i: D-alanine:D-alanine ligase (ADP-forming) | H(+) + D-alanyl-D-alanine + ADP + phosphate <-> 2 D-alanine zwitterion + ATP | intracellular | 6.3.2.4 | ATC_RS13315 or MetaCyc_GJBS_2708_MONOMER | -
MNXR626_i: alanine racemase | D-alanine zwitterion <-> L-alanine zwitterion | intracellular | 5.1.1.1 | alr or MetaCyc_GJBS_236_MONOMER | -